Andres (Talon-Jost/SynCom): L-arabinose degradation II
Organism: an organism or community that the file does not name
27 reactions and 5 genes.

1. Glycerol:NAD+ oxidoreductase (rxn00763_c0), EC 1.1.1.21, 1.1.1.139
   NAD + Glycerol ⇌ H+ + NADH + D-Glyceraldehyde  (cytosol)
   Genes: gnl_DSMZ_unitig_0_quiver_consensus_1353390_1354496 or gnl_DSMZ_unitig_0_quiver_consensus_3168040_3167264

2. Glycerol:NADP+ oxidoreductase (rxn00765_c0), EC 1.1.1.2
   NADP + Glycerol ⇌ H+ + NADPH + D-Glyceraldehyde  (cytosol)
   Genes: gnl_DSMZ_unitig_0_quiver_consensus_1986969_1985962 or gnl_DSMZ_unitig_0_quiver_consensus_3168040_3167264

3. Xylitol:NADP+ oxidoreductase (rxn01043_c0), EC 1.1.1.21, 1.1.1.139
   NADP + Xylitol ⇌ H+ + NADPH + Xylose  (cytosol)
   Genes: gnl_DSMZ_unitig_0_quiver_consensus_3168040_3167264

4. L-Arabitol:NAD+ 1-oxidoreductase (rxn01290_c0), EC 1.1.1.21, 1.1.1.139
   NAD + L-Lyxitol ⇌ H+ + NADH + L-Arabinose  (cytosol)
   Genes: gnl_DSMZ_unitig_0_quiver_consensus_3168040_3167264

5. L-Arabitol:NADP+ 1-oxidoreductase (rxn01291_c0), EC 1.1.1.21, 1.1.1.139
   NADP + L-Lyxitol ⇌ H+ + NADPH + L-Arabinose  (cytosol)
   Genes: gnl_DSMZ_unitig_0_quiver_consensus_3168040_3167264

6. D-Glucitol:NADP+ 1-oxidoreductase (rxn01310_c0), EC 1.1.1.21, 1.1.1.139
   NADP + Sorbitol ⇌ H+ + D-Glucose + NADPH  (cytosol)
   Genes: gnl_DSMZ_unitig_0_quiver_consensus_3168040_3167264

7. L-arabinitol:NAD+ 4-oxidoreductase (L-xylulose-forming) (rxn01391_c0), EC 1.1.1.12
   NAD + L-Lyxitol ⇌ H+ + NADH + L-Lyxulose  (cytosol)
   Genes: gnl_DSMZ_unitig_0_quiver_consensus_4159435_4160502

8. Propane-1,2-diol:NAD+ 1-oxidoreductase (rxn01879_c0), EC 1.1.1.55
   NADP + 1,2-Propanediol ⇌ H+ + NADPH + Lactaldehyde  (cytosol)
   Genes: gnl_DSMZ_unitig_0_quiver_consensus_1987011_1985968 or gnl_DSMZ_unitig_0_quiver_consensus_3168040_3167264

9. Lactaldehyde:NAD+ 1-oxidoreductase (rxn01835_c0), EC 1.1.1.21, 1.1.1.139
   NAD + Lactaldehyde ⇌ H+ + NADH + 2-Oxopropanal  (cytosol)
   Genes: gnl_DSMZ_unitig_0_quiver_consensus_3168040_3167264

10. (R)-Lactaldehyde:NAD+ oxidoreductase (rxn01831_c0), EC 1.1.1.21, 1.1.1.139
   NAD + D-Lactaldehyde ⇌ H+ + NADH + 2-Oxopropanal  (cytosol)
   Genes: gnl_DSMZ_unitig_0_quiver_consensus_3168040_3167264

11. Lactaldehyde:NAD+ 1-oxidoreductase (rxn15341_c0), EC 1.1.1.21, 1.1.1.139
   NAD + L-Lactaldehyde ⇌ H+ + NADH + 2-Oxopropanal  (cytosol)
   Genes: gnl_DSMZ_unitig_0_quiver_consensus_3168040_3167264

12. Alditol:NAD+ 1-oxidoreductase (rxn06252_c0), EC 1.1.1.21, 1.1.1.139
   NAD + Alditol ⇌ H+ + NADH + Aldose  (cytosol)
   Genes: gnl_DSMZ_unitig_0_quiver_consensus_3168040_3167264

13. Alditol:NADP+ 1-oxidoreductase (rxn06253_c0), EC 1.1.1.21, 1.1.1.139
   NADP + Alditol ⇌ H+ + NADPH + Aldose  (cytosol)
   Genes: gnl_DSMZ_unitig_0_quiver_consensus_3168040_3167264

14. galactitol:NAD+ 1-oxidoreductase (rxn11551_c0), EC 1.1.1.21, 1.1.1.139
   H+ + NADH + Galactose ⇌ NAD + Dulcose  (cytosol)
   Genes: gnl_DSMZ_unitig_0_quiver_consensus_3168040_3167264

15. galactitol:NADP+ 1-oxidoreductase (rxn11552_c0), EC 1.1.1.21, 1.1.1.139
   H+ + NADPH + Galactose ⇌ NADP + Dulcose  (cytosol)
   Genes: gnl_DSMZ_unitig_0_quiver_consensus_3168040_3167264

16. galactitol:NAD+ 1-oxidoreductase (rxn15122_c0), EC 1.1.1.21, 1.1.1.139
   H+ + NADH + beta D-Galactose ⇌ NAD + Dulcose  (cytosol)
   Genes: gnl_DSMZ_unitig_0_quiver_consensus_3168040_3167264

17. galactitol:NAD+ 1-oxidoreductase (rxn15123_c0), EC 1.1.1.21, 1.1.1.139
   H+ + NADH + alpha-D-Galactose ⇌ NAD + Dulcose  (cytosol)
   Genes: gnl_DSMZ_unitig_0_quiver_consensus_3168040_3167264

18. galactitol:NADP+ 1-oxidoreductase (rxn15126_c0), EC 1.1.1.21, 1.1.1.139
   H+ + NADPH + beta D-Galactose ⇌ NADP + Dulcose  (cytosol)
   Genes: gnl_DSMZ_unitig_0_quiver_consensus_3168040_3167264

19. galactitol:NADP+ 1-oxidoreductase (rxn15127_c0), EC 1.1.1.21, 1.1.1.139
   H+ + NADPH + alpha-D-Galactose ⇌ NADP + Dulcose  (cytosol)
   Genes: gnl_DSMZ_unitig_0_quiver_consensus_3168040_3167264

20. xylitol:NADP+ oxidoreductase (rxn15189_c0), EC 1.1.1.21, 1.1.1.139
   NADP + Xylitol ⇌ H+ + NADPH + alpha-D-Xylose  (cytosol)
   Genes: gnl_DSMZ_unitig_0_quiver_consensus_3168040_3167264

21. xylitol:NADP+ oxidoreductase (rxn15190_c0), EC 1.1.1.21, 1.1.1.139
   NADP + Xylitol ⇌ H+ + NADPH + beta-D-Xylose  (cytosol)
   Genes: gnl_DSMZ_unitig_0_quiver_consensus_3168040_3167264

22. L-Arabitol:NAD+ 1-oxidoreductase (rxn15238_c0), EC 1.1.1.21, 1.1.1.139
   NAD + L-Lyxitol ⇌ H+ + NADH + beta-L-Arabinose  (cytosol)
   Genes: gnl_DSMZ_unitig_0_quiver_consensus_3168040_3167264

23. L-Arabitol:NADP+ 1-oxidoreductase (rxn15240_c0), EC 1.1.1.21, 1.1.1.139
   NADP + L-Lyxitol ⇌ H+ + NADPH + beta-L-Arabinose  (cytosol)
   Genes: gnl_DSMZ_unitig_0_quiver_consensus_3168040_3167264

24. L-Arabitol:NAD+ 1-oxidoreductase (rxn15239_c0), EC 1.1.1.21, 1.1.1.139
   NAD + L-Lyxitol ⇌ H+ + NADH + alpha-L-Arabinose  (cytosol)
   Genes: gnl_DSMZ_unitig_0_quiver_consensus_3168040_3167264

25. L-Arabitol:NADP+ 1-oxidoreductase (rxn15241_c0), EC 1.1.1.21, 1.1.1.139
   NADP + L-Lyxitol ⇌ H+ + NADPH + alpha-L-Arabinose  (cytosol)
   Genes: gnl_DSMZ_unitig_0_quiver_consensus_3168040_3167264

26. Propane-1,2-diol:NAD+ 1-oxidoreductase (rxn15345_c0), EC 1.1.1.55
   NADP + (2S)-propane-1,2-diol ⇌ H+ + NADPH + L-Lactaldehyde  (cytosol)
   Genes: gnl_DSMZ_unitig_0_quiver_consensus_1987011_1985968 or gnl_DSMZ_unitig_0_quiver_consensus_3168040_3167264

27. Propane-1,2-diol:NAD+ 1-oxidoreductase (rxn15346_c0), EC 1.1.1.21, 1.1.1.139
   NADP + (R)-1,2-Propanediol ⇌ H+ + NADPH + D-Lactaldehyde  (cytosol)
   Genes: gnl_DSMZ_unitig_0_quiver_consensus_3168040_3167264